Core_model_1_0_0_alpha (Subasree514/Flux_Simulations): genome-scale metabolic model of an organism or community that the file does not name
File beta_day_RS_DM.xml in the GitHub repository Subasree514/Flux_Simulations.

The model has 1206 reactions, 1148 metabolites and 0 genes. Metabolites by compartment: cytoplasm 381, plastid 333, mitochondrion 150, peroxisome 93, vacuole 64, extracellular 52, nucleus 23, endoplasmic reticulum 21, cell 12, Golgi apparatus 9, mitochondrion innermembrane interacting with inter membrane space 4, mitochondrion innermembrane interacting with cristal space 4, mitochondrial intermembrane space 1, thylakoid 1.

Subsystems (reactions, genes):
- Reactions with no subsystem: 611, 0
- fattyacidbiosynthesis: 60, 0
- Fatty Acid Biosynthesis: 60, 0
- TCA cycle II (plants): 27, 0
- Exchange and demand reactions: 27, 0
- Gluconeogenesis: 23, 0
- glycolysis I (from glucose 6-phosphate): 20, 0
- tRNA charging: 20, 0
- tRNAchargingpathway: 19, 0
- Calvin-Benson-Bassham cycle: 18, 0
- glycolysis IV: 18, 0
- formaldehyde assimilation III (dihydroxyacetone cycle): 16, 0
- Phenylpropanoid Derivative Biosynthesis: 15, 0
- Rubisco shunt: 14, 0
- glyoxylate cycle: 14, 0
- folate transformations I: 13, 0
- biosynthesisofphenolics: 13, 0
- L-histidine biosynthesis: 11, 0
- ascorbate glutathione cycle: 10, 0
- sucrose degradation III (sucrose invertase): 10, 0
- histidinebiosynthesis: 10, 0
- superpathway of glyoxylate cycle and fatty acid degradation: 10, 0
- aerobic respiration I (cytochrome c): 9, 0
- L-ascorbate biosynthesis I (plants, L-galactose pathway): 9, 0
- L-valine degradation I: 8, 0
- purine nucleobases degradation II (anaerobic): 8, 0
- L-aspartate Degradation: 8, 0
- L-lysine biosynthesis VI: 8, 0
- guanosinenucleotidesless thanigreater thandenovoless than/igreater thanbiosynthesis: 8, 0
- L-isoleucine degradation I: 7, 0
- L-leucine degradation I: 7, 0
- L-leucine biosynthesis: 7, 0
- chorismatebiosynthesis: 7, 0
- Chorismate Biosynthesis: 7, 0
- L-arginine biosynthesis II (acetyl cycle): 7, 0
- adenosinenucleotidesless thanigreater thandenovoless than/igreater thanbiosynthesis: 7, 0
- maintenance: 7, 0
- guanosine ribonucleotides de novo biosynthesis: 7, 0
- Starch Degradation: 7, 0
- aerobic respiration III (alternative oxidase pathway): 7, 0
- chlorophyll cycle: 7, 0
- pentose phosphate pathway (non-oxidative branch) I: 6, 0
- lysine degradation II: 6, 0
- pentosephosphatepathway(oxidativebranch): 6, 0
- pentose phosphate pathway (oxidative branch) I: 6, 0
- L-isoleucine biosynthesis I (from threonine): 6, 0
- glyoxylatecycle, TCAcyclevariationIII(eukaryotic), TCAcyclevariationIV: 6, 0
- tryptophanbiosynthesis: 6, 0
- L-tryptophan Biosynthesis: 6, 0
- L-arginine degradation VI (arginase 2 pathway): 6, 0
- L-citrulline Biosynthesis: 6, 0
- Phosphatidylglycerolbiosynthesis: 6, 0
- Phosphatidylglycerol Biosynthesis: 6, 0
- lysinebiosynthesisVI: 6, 0
- starch biosynthesis: 6, 0
- Sucrose Biosynthesis: 6, 0
- L-proline biosynthesis I (from L-glutamate): 6, 0
- C4 photosynthetic carbon assimilation cycle, NADP-ME type: 6, 0
- L-proline biosynthesis II (from arginine): 6, 0
- chlorophyllcycle: 6, 0
- ascorbateglutathionecycle: 5, 0
- leucinebiosynthesis: 5, 0
- GDP-α-D-glucose biosynthesis: 5, 0
- L-tyrosine degradation I: 5, 0
- ethanol degradation IV: 5, 0
- ethanol degradation II: 5, 0
- L-valine Biosynthesis: 5, 0
- L-isoleucine biosynthesis IV: 5, 0
- L-arginine biosynthesis III (via N-acetyl-L-citrulline): 5, 0
- adenosine ribonucleotides de novo biosynthesis: 5, 0
- inosine-5'-phosphate biosynthesis II: 5, 0
- 5-aminoimidazole ribonucleotide biosynthesis II: 5, 0
- urea cycle: 5, 0
- UMP biosynthesis I: 5, 0
- nitrate reduction II (assimilatory): 5, 0
- methylerythritol phosphate pathway II: 5, 0
- ammonia assimilation cycle II: 5, 0
- L-proline biosynthesis III (from L-ornithine): 5, 0
- pentosephosphatepathway(non-oxidativebranch), Rubiscoshunt, pentosephosphatepathway(partial), formaldehydeassimilationIII(dihydroxyacetonecycle), Calvin-Benson-Basshamcycle: 4, 0
- pentose phosphate pathway (partial): 4, 0
- aerobicrespiration--electrondonorII: 4, 0
- photosynthesis light reactions: 4, 0
- purine nucleobases degradation I (anaerobic): 4, 0
- Rubiscoshunt, glycolysisI, gluconeogenesis, glycolysisIV(plantcytosol): 4, 0
- colanic acid building blocks biosynthesis: 4, 0
- GDP-mannose biosynthesis: 4, 0
- phosphatidylethanolamine biosynthesis II: 4, 0
- phosphatidylcholine biosynthesis II: 4, 0
- valinedegradationI: 4, 0
- &beta: 4, 0
- -alaninebiosynthesisII: 4, 0
- β-alanine biosynthesis II: 4, 0
- cysteinebiosynthesisI: 4, 0
- L-cysteine biosynthesis I: 4, 0
- inosine-5'-phosphatebiosynthesisII, inosine-5'-phosphatebiosynthesisI: 4, 0
- inosine-5'-phosphate biosynthesis I: 4, 0
- 5-aminoimidazoleribonucleotidebiosynthesisII: 4, 0
- L-alanine degradation II (to D-lactate): 4, 0
- L-arginine degradation I (arginase pathway): 4, 0
- L-arginine biosynthesis I (via L-ornithine): 4, 0
- aspartatedegradationII, glutamatedegradationII, TCAcyclevariationIV: 4, 0
- L-glutamate degradation II: 4, 0
- L-homoserine biosynthesis: 4, 0
- uridine-5'-phosphatebiosynthesis: 4, 0
- CMP phosphorylation: 4, 0
- pyrimidine deoxyribonucleotides de novo biosynthesis I: 4, 0
- L-tyrosine biosynthesis II: 4, 0
- choline biosynthesis I: 4, 0
- glycolysisI, gluconeogenesis, glycolysisIV(plantcytosol), formaldehydeassimilationIII(dihydroxyacetonecycle), Calvin-Benson-Basshamcycle: 4, 0
- nitrate reduction VI (assimilatory): 4, 0
- folate polyglutamylation: 4, 0
- L-glutamate degradation XI: 4, 0
- glucose and glucose-1-phosphate degradation: 4, 0
- glycogen degradation I: 4, 0
- photorespiration: 4, 0
- L-serine Biosynthesis: 4, 0
- aspartatedegradationII, gluconeogenesis, superpathwayofglyoxylatecycle, glyoxylatecycle, TCAcyclevariationIII(eukaryotic), TCAcyclevariationIV: 4, 0
- NAD(P)/NADPH interconversion: 4, 0
- xanthophyllcycle, antheraxanthinandviolaxanthinbiosynthesis: 4, 0
- violaxanthin, antheraxanthin and zeaxanthin interconversion: 4, 0
- photosynthesislightreactions: 3, 0
- Calvin-Benson-Basshamcycle: 3, 0
- assimilatory sulfate reduction II: 3, 0
- isoleucinedegradationI: 3, 0
- leucinedegradationI: 3, 0
- lysinedegradationII: 3, 0
- L-lysine degradation XI: 3, 0
- fattyacidbiosynthesisinitiationI: 3, 0
- fatty acid biosynthesis initiation (type II): 3, 0
- UDP-D-glucuronatebiosynthesis(fromless thanigreater thanmyoless than/igreater than-inositol): 3, 0
- UDP-α-D-glucuronate biosynthesis (from myo-inositol): 3, 0
- valinebiosynthesis: 3, 0
- isoleucinebiosynthesisI(fromthreonine), isoleucinebiosynthesisIV: 3, 0
- argininebiosynthesisIII, ornithinebiosynthesis, argininebiosynthesisII(acetylcycle): 3, 0
- L-ornithine biosynthesis I: 3, 0
- alaninedegradationII(toD-lactate), alaninebiosynthesisII: 3, 0
- L-alanine biosynthesis II: 3, 0
- L-phenylalanine biosynthesis II: 3, 0
- removalofsuperoxideradicals: 3, 0
- reactive oxygen species degradation: 3, 0
- L-tyrosine biosynthesis I: 3, 0
- pyrimidineribonucleotidesinterconversion: 3, 0
- L-methionine biosynthesis II: 3, 0
- L-methionine biosynthesis I: 3, 0
- pyrimidine deoxyribonucleotide phosphorylation: 3, 0
- diacylglycerol and triacylglycerol biosynthesis: 3, 0
- tetrahydrofolate biosynthesis I: 3, 0
- pyrimidine deoxyribonucleotides dephosphorylation: 3, 0
- tyrosinedegradationI: 3, 0
- nitratereductionII(assimilatory), glutaminebiosynthesis, ammoniaassimilationcycleII, nitratereductionVI(assimilatory): 3, 0
- L-glutamine Biosynthesis: 3, 0
- glutathione-peroxide redox reactions: 3, 0
- formylTHFbiosynthesisI, formylTHFbiosynthesisII, folatetransformations, glycinebiosynthesisI, purinedegradationII(anaerobic), folatepolyglutamylationI, photorespiration: 3, 0
- glycine biosynthesis I: 3, 0
- TCAcyclevariationIV: 3, 0
- phospholipases: 3, 0
- serinebiosynthesis: 3, 0
- L-proline degradation I: 3, 0
- cyanatedegradation: 3, 0
- cyanate degradation: 3, 0
- UTP and CTP de novo biosynthesis: 3, 0
- starchdegradation: 3, 0
- aerobicrespiration--electrondonorIII: 3, 0
- glutathione biosynthesis: 3, 0
- CDP-diacylglycerol biosynthesis II: 2, 0
- mannitol degradation II: 2, 0
- purinedegradationIII(anaerobic), purinedegradationII(anaerobic), formateoxidationtoCOless_thansubgreater_than2less_than/subgreater_than: 2, 0
- glycolysisIV(plantcytosol): 2, 0
- sulfatereductionII(assimilatory): 2, 0
- TCAcyclevariationIII(eukaryotic): 2, 0
- Lysophosphatidylcholinebiosynthesis: 2, 0
- coniferinmetabolism: 2, 0
- coniferin metabolism: 2, 0
- monogalactosyldiacylglycerolbiosynthesis: 2, 0
- galactolipid biosynthesis I: 2, 0
- sucrosedegradationIII: 2, 0
- glycolysisI, glycolysisIV(plantcytosol): 2, 0
- oxidativeethanoldegradationIII, oxidativeethanoldegradationI, acetateconversiontoacetyl-CoA: 2, 0
- acetate conversion to acetyl-CoA: 2, 0
- mevalonate pathway I: 2, 0
- L-methionine degradation I (to L-homocysteine): 2, 0
- adenosine deoxyribonucleotides de novo biosynthesis I: 2, 0
- purine nucleotides degradation I (plants): 2, 0
- ureacycle, citrulline-nitricoxidecycle, argininebiosynthesisIII, argininebiosynthesisIV, argininebiosynthesisI, argininebiosynthesisII(acetylcycle): 2, 0
- nitric oxide biosynthesis II: 2, 0
- lysinebiosynthesisVI, homoserinebiosynthesis: 2, 0
- phytol degradation: 2, 0
- isoleucinebiosynthesisI(fromthreonine), isoleucinebiosynthesisIV, isoleucinedegradationI, isoleucinedegradationII: 2, 0
- L-isoleucine degradation II: 2, 0
- leucinedegradationI, leucinebiosynthesis, leucinedegradationIII: 2, 0
- L-leucine degradation III: 2, 0
- valinedegradationI, valinedegradationII, valinebiosynthesis: 2, 0
- L-valine degradation II: 2, 0
- L-citrulline degradation: 2, 0
- pyrimidineribonucleotidesinterconversion, salvagepathwaysofpyrimidineribonucleotides: 2, 0
- cellulose biosynthesis: 2, 0
- L-tyrosine biosynthesis III: 2, 0
- homocysteine and cysteine interconversion: 2, 0
- L-cysteine degradation III: 2, 0
- guanosine deoxyribonucleotides de novo biosynthesis I: 2, 0
- glycolysisI, gluconeogenesis, formaldehydeassimilationIII(dihydroxyacetonecycle), Calvin-Benson-Basshamcycle: 2, 0
- superpathwayofglyoxylatecycle, TCAcyclevariationIII(eukaryotic), TCAcyclevariationIV: 2, 0
- cyclic electron flow: 2, 0
- glutamatedegradationIV, 4-aminobutyratedegradationI: 2, 0
- 4-aminobutanoate degradation I: 2, 0
- glycolysisI, gluconeogenesis, glycolysisIV(plantcytosol), formaldehydeassimilationIII(dihydroxyacetonecycle): 2, 0
- starchbiosynthesis, glycogenbiosynthesisI(fromADP-D-Glucose): 2, 0
- glycogen biosynthesis I (from ADP-D-Glucose): 2, 0
- sucrose degradation II (sucrose synthase): 2, 0
- D-galactose degradation I (Leloir pathway): 2, 0
- glycogendegradationI, trehalosedegradationII(trehalase), glycolysisIII, GDP-glucosebiosynthesis, trehalosedegradationV, glucoseandglucose-1-phosphatedegradation: 2, 0
- glycolysis III (from glucose): 2, 0
- trehalose degradation V: 2, 0
- trehalose degradation II (cytosolic): 2, 0
- ascorbateglutathionecycle, glutathioneredoxreactionsI, glutathioneredoxreactionsII: 2, 0
- CDP-diacylglycerol biosynthesis I: 2, 0
- D-mannose degradation I: 2, 0
- formylTHFbiosynthesisI, formylTHFbiosynthesisII, folatetransformations, methioninebiosynthesisI: 2, 0
- homoserinebiosynthesis: 2, 0
- L-threonine biosynthesis: 2, 0
- Oxidative phosphorylation: 2, 0
- methylerythritolphosphatepathway: 2, 0
- gluconeogenesis, C4photosyntheticcarbonassimilationcycle: 2, 0
- mannitol biosynthesis: 2, 0
- myo-inositol biosynthesis: 2, 0
- aerobicrespiration--electrondonorIII, aerobicrespiration--electrondonorII, NADHtocytochromeless_thanigreater_thanboless_than/igreater_thanoxidaseelectrontransfer, NADHtocytochromeless_thanigreater_thanbdless_than/igreater_thanoxidaseelectrontransfer, NAD/NADHphosphorylationanddephosphorylation: 2, 0
- NAD/NADHphosphorylationanddephosphorylation: 2, 0
- Rubiscoshunt, glycolysisI, glycolysisIV(plantcytosol): 2, 0
- GDP-mannosebiosynthesisI, glycolysisI, gluconeogenesis, starchbiosynthesis, sucrosedegradationIII, sorbitolbiosynthesisI, GDP-mannosebiosynthesisII: 2, 0
- D-sorbitol biosynthesis I: 2, 0
- sucrosebiosynthesis, glycogendegradationI, glycogendegradationII, starchbiosynthesis, starchdegradation, GDP-glucosebiosynthesis, sucrosedegradationIII, glucoseandglucose-1-phosphatedegradation: 2, 0
- glycogen degradation II: 2, 0
- Rubiscoshunt, Calvin-Benson-Basshamcycle: 2, 0
- Proton transporting ATPase: 2, 0
- prolinebiosynthesisI, prolinebiosynthesisIII, prolinebiosynthesisII(fromarginine), argininedegradationVI(arginase2pathway): 2, 0
- C4photosyntheticcarbonassimilationcycle: 2, 0
- superpathwayofglycolysis,pyruvatedehydrogenase,TCA,andglyoxylatebypass, pyruvatefermentationtoacetateII: 2, 0
- superpathway of glycolysis, pyruvate dehydrogenase, TCA, and glyoxylate bypass: 2, 0
- pyruvate fermentation to acetate II: 2, 0
- oxidativeethanoldegradationIII, oxidativeethanoldegradationI: 2, 0
- prolinebiosynthesisI, citrullinebiosynthesis, prolinebiosynthesisIII, prolinebiosynthesisII(fromarginine), argininedegradationI(arginasepathway), argininedegradationVI(arginase2pathway): 2, 0
- aerobicrespiration--electrondonorIII, aerobicrespiration--electrondonorII, superpathwayofglyoxylatecycle, TCAcyclevariationIII(eukaryotic), TCAcyclevariationIV: 2, 0
- sucrosebiosynthesis: 2, 0
- glycolysisI, glycolysisIV(plantcytosol), formaldehydeassimilationIII(dihydroxyacetonecycle), Calvin-Benson-Basshamcycle: 2, 0
- UDP-α-D-xylose biosynthesis: 2, 0
- Purine metabolism: 2, 0
- CDP-diacylglycerolbiosynthesisII: 1, 0
- gluconeogenesis: 1, 0
- formylTHFbiosynthesisI, formylTHFbiosynthesisII, folatetransformations: 1, 0
- Cholinebiosynthesis: 1, 0
- Choline Biosynthesis: 1, 0
- GDP-mannosebiosynthesisI, colanicacidbuildingblocksbiosynthesis, ascorbatebiosynthesisI(L-galactosepathway), GDP-mannosemetabolism, GDP-mannosebiosynthesisII: 1, 0
- PEbiosynthesis: 1, 0
- PCbiosynthesis: 1, 0
- GDP-glucosebiosynthesis: 1, 0
- Phosphatidylinositolbiosynthesis: 1, 0
- Phosphatidylinositol Biosynthesis: 1, 0
- vitaminEbiosynthesis, tyrosinedegradationI: 1, 0
- vitamin E biosynthesis (tocopherols): 1, 0
- polyhydroxybutyratebiosynthesis, mevalonatepathway: 1, 0
- polyhydroxybutanoate biosynthesis: 1, 0
- salvagepathwaysofpurinenucleosidesII(plant): 1, 0
- adenine and adenosine salvage II: 1, 0
- methioninedegradationI(tohomocysteine), less_thanigreater_thanSless_than/igreater_than-adenosyl-L-methioninecycle: 1, 0
- inosine-5'-phosphatebiosynthesisII: 1, 0
- glycinebiosynthesisIII: 1, 0
- glycine biosynthesis III: 1, 0
- pyruvatefermentationtoethanolII, oxidativeethanoldegradationI: 1, 0
- pyruvate fermentation to ethanol II: 1, 0
- purinedegradationI(aerobic), salvagepathwaysofpurinenucleosidesII(plant): 1, 0
- ureacycle, citrullinebiosynthesis, argininedegradationI(arginasepathway), argininedegradationVII(arginase3pathway), argininedegradationVI(arginase2pathway): 1, 0
- L-arginine degradation VII (arginase 3 pathway): 1, 0
- asparaginebiosynthesisII: 1, 0
- L-asparagine biosynthesis II: 1, 0
- asparaginedegradationI: 1, 0
- L-asparagine degradation I: 1, 0
- acetyl-CoAbiosynthesis(fromcitrate): 1, 0
- acetyl-CoA biosynthesis from citrate: 1, 0
- citrullinedegradation: 1, 0
- phenylalaninebiosynthesisII: 1, 0
- cellulosebiosynthesis: 1, 0
- phenylalaninebiosynthesisI, phenylalaninebiosynthesisII, tyrosinebiosynthesisI, tyrosinebiosynthesisII, tyrosinebiosynthesisIII: 1, 0
- L-phenylalanine biosynthesis I: 1, 0
- UTP and CTP dephosphorylation II: 1, 0
- methioninebiosynthesisII: 1, 0
- methioninebiosynthesisI, methioninebiosynthesisII, homocysteineandcysteineinterconversion: 1, 0
- Triacylglycerolbiosynthesis: 1, 0
- formylTHFbiosynthesisI, tetrahydrofolatebiosynthesisII, formylTHFbiosynthesisII, tetrahydrofolatebiosynthesisI: 1, 0
- tetrahydrofolate biosynthesis II: 1, 0
- D-serine degradation: 1, 0
- phosphatidylethanolaminebiosynthesisII: 1, 0
- phosphatidylethanolaminebiosynthesisII, cholinebiosynthesisI: 1, 0
- nitratereductionII(assimilatory), nitratereductionVI(assimilatory): 1, 0
- Fe(III)-reductionandFe(II)transport: 1, 0
- iron reduction and absorption: 1, 0
- formylTHFbiosynthesisI, formylTHFbiosynthesisII, folatetransformations, purinedegradationIII(anaerobic), purinedegradationII(anaerobic), folatepolyglutamylationI, formaldehydeoxidationV(tetrahydrofolatepathway): 1, 0
- formylTHFbiosynthesisI, folatetransformations: 1, 0
- sucrosedegradationIII, sucrosedegradationI: 1, 0
- 5-aminoimidazoleribonucleotidebiosynthesisII, tetrahydrofolatebiosynthesisI: 1, 0
- formylTHFbiosynthesisI, formylTHFbiosynthesisII, folatetransformations, photorespiration: 1, 0
- sucrosebiosynthesis, colanicacidbuildingblocksbiosynthesis, galactosedegradationII, UDP-galactosebiosynthesis(salvagepathwayfromgalactoseusingUDP-glucose), glycogenbiosynthesisII(fromUDP-D-Glucose), sucrosedegradationIII: 1, 0
- glycogen biosynthesis II (from UDP-D-Glucose): 1, 0
- tetrapyrrolebiosynthesisI, tRNAchargingpathway: 1, 0
- tetrapyrrole biosynthesis I (from glutamate): 1, 0
- alaninedegradationII(toD-lactate): 1, 0
- argininebiosynthesisII(acetylcycle): 1, 0
- glutamatebiosynthesisV, ammoniaassimilationcycleII: 1, 0
- L-glutamate biosynthesis V: 1, 0
- glutamatebiosynthesisIV, ammoniaassimilationcycleII: 1, 0
- L-glutamate biosynthesis IV: 1, 0
- glutathioneredoxreactionsI: 1, 0
- glutamatedegradationIV, glutamatedependentacidresistance: 1, 0
- prolinebiosynthesisI, citrullinebiosynthesis: 1, 0
- prolinebiosynthesis: 1, 0
- glycolateandglyoxylatedegradationI, photorespiration: 1, 0
- glycolate and glyoxylate degradation I: 1, 0
- CDP-diacylglycerolbiosynthesisI, CDP-diacylglycerolbiosynthesisII: 1, 0
- threoninebiosynthesisfromhomoserine, methioninebiosynthesisII: 1, 0
- leucinedegradationI, mevalonatedegradation: 1, 0
- mevalonate degradation: 1, 0
- uratebiosynthesis, guanosinenucleotidesless_thanigreater_thandenovoless_than/igreater_thanbiosynthesis, purinedegradationI(aerobic), salvagepathwaysofpurinenucleosidesII(plant): 1, 0
- inosine 5'-phosphate degradation: 1, 0
- glyoxylatecycle: 1, 0
- L-cysteinedegradationII: 1, 0
- L-cysteine degradation II: 1, 0
- Lysophosphatidylglycerolbiosynthesis: 1, 0
- malate-oxaloacetate shuttle II: 1, 0
- glycolateandglyoxylatedegradationII, glyoxylatecycle: 1, 0
- glycolate and glyoxylate degradation II: 1, 0
- GDP-mannosebiosynthesisI, colanicacidbuildingblocksbiosynthesis, D-mannosedegradation, ascorbatebiosynthesisI(L-galactosepathway), mannitoldegradationII, GDP-mannosemetabolism, GDP-mannosebiosynthesisII: 1, 0
- formylTHFbiosynthesisI, formylTHFbiosynthesisII, folatetransformations, purinedegradationIII(anaerobic), purinedegradationII(anaerobic), tetrahydrofolatebiosynthesisI, formaldehydeoxidationV(tetrahydrofolatepathway): 1, 0
- formylTHFbiosynthesisI, formylTHFbiosynthesisII, folatetransformations, purinedegradationII(anaerobic), formaldehydeoxidationV(tetrahydrofolatepathway): 1, 0
- less thanigreater thanmyoless than/igreater than-inositolbiosynthesis: 1, 0
- less_thanigreater_thanmyoless_than/igreater_than-inositolbiosynthesis, lipid-independentphytatebiosynthesis: 1, 0
- water-water cycle: 1, 0
- nitratereductionII(assimilatory): 1, 0
- citrullinedegradation, ureacycle, citrullinebiosynthesis, prolinebiosynthesisII(fromarginine), argininebiosynthesisIV, argininebiosynthesisI, argininebiosynthesisII(acetylcycle): 1, 0
- citrullinebiosynthesis, prolinebiosynthesisIII, prolinebiosynthesisII(fromarginine), argininebiosynthesisIV, argininedegradationI(arginasepathway), argininedegradationVI(arginase2pathway): 1, 0
- gluconeogenesis, superpathwayofglyoxylatecycle: 1, 0
- gluconeogenesis, C4photosyntheticcarbonassimilationcycle, TCAcyclevariationIV: 1, 0
- triacylglycerolbiosynthesis: 1, 0
- tyrosinebiosynthesisI: 1, 0
- phenylalaninebiosynthesisII, tyrosinebiosynthesisII, tyrosinebiosynthesisIII: 1, 0
- PRPPbiosynthesisI: 1, 0
- PRPP biosynthesis: 1, 0
- prolinedegradationII: 1, 0
- ATP biosynthesis: 1, 0
- protective electron sinks in the thylakoid membrane (PSII to PTOX): 1, 0
- pentosephosphatepathway(non-oxidativebranch), Rubiscoshunt, formaldehydeassimilationIII(dihydroxyacetonecycle), Calvin-Benson-Basshamcycle: 1, 0
- Porphyrin metabolism: 1, 0
- glycerol-3-phosphate shuttle: 1, 0
- chlorophyllcycle, chlorophyllless_thanigreater_thanaless_than/igreater_thanbiosynthesisI: 1, 0
- oxidativeethanoldegradationIII: 1, 0
- cellulose degradation II: 1, 0
- digalactosyldiacylglycerolbiosynthesis: 1, 0
- reactive oxygen species production: 1, 0
- sulfide oxidation III (to sulfite): 1, 0
- ureacycle: 1, 0
- CDP-diacylglycerolbiosynthesisI, triacylglycerolbiosynthesis: 1, 0
- homocysteineandcysteineinterconversion: 1, 0
- fructandegradation: 1, 0
- fructan degradation: 1, 0
- cholinebiosynthesisI: 1, 0
- cholinebiosynthesisI, phosphatidylcholinebiosynthesisII, phosphatidylcholinebiosynthesisIV: 1, 0
- phosphatidylcholine biosynthesis IV: 1, 0
- cholinebiosynthesisI, phosphatidylcholinebiosynthesisII: 1, 0
- tyrosinebiosynthesisII: 1, 0
- cholinebiosynthesisIII, phosphatidylcholinebiosynthesisI, phosphatidylcholinebiosynthesisII: 1, 0
- choline biosynthesis III: 1, 0
- phosphatidylcholine biosynthesis I: 1, 0
- glutamatedegradationIV: 1, 0
- xylanbiosynthesis: 1, 0
- xylan biosynthesis: 1, 0
- long-chain acyl-CoA synthetase pathway: 1, 0
- acrylate degradation I: 1, 0
- TCAcyclevariationIII(eukaryotic), TCAcyclevariationIV: 1, 0
- galactosedegradationII, sucrosedegradationIII: 1, 0
- sulfatereductionI(assimilatory), sulfatereductionIII(dissimilatory), sulfiteoxidationIII, sulfatereductionII(assimilatory), sulfateactivationforsulfonation: 1, 0
- sulfite oxidation III: 1, 0
- sulfate activation for sulfonation: 1, 0
- assimilatory sulfate reduction I: 1, 0
- sulfiteoxidationIV: 1, 0
- sulfite oxidation IV (sulfite oxidase): 1, 0
- methioninedegradationI(tohomocysteine), S-adenosylmethioninebiosynthesis, ethylenebiosynthesisfrommethionine, less_thanigreater_thanSless_than/igreater_than-adenosyl-L-methioninecycle, 2'-deoxymugineicacidphytosiderophorebiosynthesis: 1, 0
- ethene biosynthesis I (plants): 1, 0
- 2'-deoxymugineic acid phytosiderophore biosynthesis: 1, 0
- S-adenosyl-L-methionine biosynthesis: 1, 0
- thioredoxinpathway: 1, 0
- thioredoxin pathway: 1, 0
- isoleucinebiosynthesisI(fromthreonine), hypoglycinbiosynthesis: 1, 0
- hypoglycin biosynthesis: 1, 0
- glycinebiosynthesisIV: 1, 0
- glycine biosynthesis IV: 1, 0
- threoninebiosynthesisfromhomoserine: 1, 0
- formylTHFbiosynthesisI, formylTHFbiosynthesisII: 1, 0
- pentosephosphatepathway(non-oxidativebranch), Rubiscoshunt, formaldehydeassimilationIII(dihydroxyacetonecycle): 1, 0
- 4-hydroxyphenylpyruvatebiosynthesis, tyrosinedegradationI: 1, 0
- 3-(4-hydroxyphenyl)pyruvate biosynthesis: 1, 0
- tyrosinedegradationIII, tyrosinebiosynthesisI: 1, 0
- L-tyrosine degradation III: 1, 0
- UDP-D-xylosebiosynthesis: 1, 0
- UDP-D-xylosebiosynthesis, colanicacidbuildingblocksbiosynthesis, galactosedegradationII: 1, 0
- ureadegradationII: 1, 0
- urea degradation II: 1, 0

Biomass reaction AraCoreBiomass: 0.108684 pMET [cytoplasm] + 0.244231 pASP [cytoplasm] + 0.0787758 pHIS [cytoplasm] + 0.164931 pILE [cytoplasm] + 0.206566 pTHR [cytoplasm] + 0.364526 pSER [cytoplasm] + 0.359404 pLEU [cytoplasm] + 0.312042 pVAL [cytoplasm] + 0.206566 pGLY [cytoplasm] + 0.237379 pPHE [cytoplasm] + 0.29439 pGLU [cytoplasm] + 0.45611 pALA [cytoplasm] + 0.248709 pARG [cytoplasm] + 0.256442 pLYS [cytoplasm] + 0.244231 pASN [cytoplasm] + 0.29439 pGLN [cytoplasm] + 0.165404 pTYR [cytoplasm] + 0.88 CAII [vacuole] + 5.24035 CELLULOSE [cytoplasm] + 0.771152 Palmitate [cytoplasm] + 0.352527 GLYCEROL-3P [cytoplasm] + 1.8 KI [vacuole] + 0.58 MGII [vacuole] + 0.737378 STARCH [plastid] + 1.13494 XYLAN [cytoplasm] + 0.455158 L-ALPHA-ALANINE [cytoplasm] + 0.0936481 L-ASPARTATE [cytoplasm] + 0.263721 Citrate [cytoplasm] + 0.00569181 Fumarate [cytoplasm] + 0.0963597 4-AMINO-BUTYRATE [cytoplasm] + 0.348854 L-Glutamine [cytoplasm] + 0.317162 L-Glutamate [cytoplasm] + 0.429659 L-Malate [cytoplasm] + 0.140571 Sucrose [cytoplasm] + 0.066457 Succinate [cytoplasm] =>